Tyrosine metabolism - Micavibrio aeruginosavorus EPB
KEGG pathway man00350
Organism: Micavibrio aeruginosavorus EPB (Prokaryotes > Bacteria > Bdellovibrionota > Micavibrio)
The steps and any description are KEGG's general ones. This genome's genes are matched to them by orthology.
Only part of this genome's gene assignments is listed here.
Class: Metabolism > Amino acid metabolism

[Tyrosine degradation, tyrosine => homogentisate (module M00044, partly present)]
Step 1: L-Tyrosine <=> 3-(4-Hydroxyphenyl)pyruvate. L-Tyrosine + 2-Oxoglutarate <=> 3-(4-Hydroxyphenyl)pyruvate + L-Glutamate (R00734, EC 2.6.1.1). Catalysed by aspartate aminotransferase: A11S_1528, A11S_229.
Step 2: 3-(4-Hydroxyphenyl)pyruvate => Homogentisate. 3-(4-Hydroxyphenyl)pyruvate + Oxygen <=> Homogentisate + CO2 (R02521, EC 1.13.11.27). Catalysed by 4-hydroxyphenylpyruvate dioxygenase: A11S_266.
Step 3: Homogentisate => 4-Maleylacetoacetate. Homogentisate + Oxygen <=> 4-Maleylacetoacetate (R02519, EC 1.13.11.5). Catalysed by homogentisate 1,2-dioxygenase: A11S_1337.
Step 4: 4-Maleylacetoacetate <=> 4-Fumarylacetoacetate (R03181, EC 5.2.1.2). Catalysed by maleylacetoacetate isomerase: A11S_268.
Step 5: 4-Fumarylacetoacetate => Acetoacetate + Fumarate. Acetoacetate + Fumarate <=> 4-Fumarylacetoacetate + H2O (R01364, EC 3.7.1.2). Catalysed by fumarylacetoacetate (FAA) hydrolase: A11S_267.

[Further reactions]
* Succinate semialdehyde => Succinate. Succinate semialdehyde + NAD+ + H2O <=> Succinate + NADH + H+ (R00713, EC 1.2.1.16). Catalysed by succinate-semialdehyde dehydrogenase / glutarate-semialdehyde dehydrogenase: A11S_98.
* Succinate semialdehyde => Succinate. Succinate semialdehyde + NADP+ + H2O <=> Succinate + NADPH + H+ (R00714, EC 1.2.1.16, 1.2.1.79). Catalysed by succinate-semialdehyde dehydrogenase / glutarate-semialdehyde dehydrogenase: A11S_98.
